Cardiolipin Biosynthesis CL(18:1(9Z)/22:5(7Z,10Z,13Z,16Z,19Z)/20:5(5Z,8Z,11Z,14Z,17Z)/20:2(11Z,14Z)) (SMP0293697, PW299324)

Organism: Mus musculus
Category: Metabolite Pathway / Metabolic
Propagated by homology from PW217904

Description
Cardiolipin (CL) is an important component of the inner mitochondrial membrane where it constitutes about 20% of the total lipid composition. It is essential for the optimal function of numerous enzymes that are involved in mitochondrial energy metabolism (Wikipedia). Cardiolipin biosynthesis occurs mainly in the mitochondria, but there also exists an alternative synthesis route for CDP-diacylglycerol that takes place in the endoplasmic reticulum. This second route may supplement this pathway. All membrane-localized enzymes are coloured dark green in the image. First, dihydroxyacetone phosphate (or glycerone phosphate) from glycolysis is used by the cytosolic enzyme glycerol-3-phosphate dehydrogenase [NAD(+)] to synthesize sn-glycerol 3-phosphate. Second, the mitochondrial outer membrane enzyme glycerol-3-phosphate acyltransferase esterifies an acyl-group to the sn-1 position of sn-glycerol 3-phosphate to form 1-acyl-sn-glycerol 3-phosphate (lysophosphatidic acid or LPA). Third, the enzyme 1-acyl-sn-glycerol-3-phosphate acyltransferase converts LPA into phosphatidic acid (PA or 1,2-diacyl-sn-glycerol 3-phosphate) by esterifying an acyl-group to the sn-2 position of the glycerol backbone. PA is then transferred to the inner mitochondrial membrane to continue cardiolipin synthesis. Fourth, magnesium-dependent phosphatidate cytidylyltransferase catalyzes the conversion of PA into CDP-diacylglycerol. Fifth, CDP-diacylglycerol--glycerol-3-phosphate 3-phosphatidyltransferase synthesizes phosphatidylglycerophosphate (PGP). Sixth, phosphatidylglycerophosphatase and protein-tyrosine phosphatase dephosphorylates PGP to form phosphatidylglycerol (PG). Last, cardiolipin synthase catalyzes the synthesis of cardiolipin by transferring a phosphatidyl group from a second CDP-diacylglycerol to PG. It requires a divalent metal cation cofactor.

Reactions among these elements
1. Dihydroxyacetone phosphate + NADH => Glycerol 3-phosphate + NAD; catalyst: Glycerol-3-phosphate dehydrogenase [NAD(+)], cytoplasmic (Gpd1)
2. Oleoyl-CoA + Glycerol 3-phosphate => Coenzyme A + LysoPA(18:1(9Z)/0:0); catalyst: Glycerol-3-phosphate acyltransferase (Gpam), glycerol-3-phosphate acyltransferase
3. LysoPA(18:1(9Z)/0:0) + Clupanodonoyl-CoA => PA(18:1(9Z)/22:5(7Z,10Z,13Z,16Z,19Z)) + Coenzyme A; catalyst: 1-Acyl-sn-glycerol-3-phosphate acyltransferase epsilon (Agpat5)
4. Cytidine triphosphate + PA(18:1(9Z)/22:5(7Z,10Z,13Z,16Z,19Z)) => Pyrophosphate + CDP-DG(18:1(9Z)/22:5(7Z,10Z,13Z,16Z,19Z)); catalyst: Phosphatidate cytidylyltransferase 2 (Cds2)
5. CDP-DG(18:1(9Z)/22:5(7Z,10Z,13Z,16Z,19Z)) + Glycerol 3-phosphate => PGP(18:1(9Z)/22:5(7Z,10Z,13Z,16Z,19Z)) + Cytidine monophosphate; catalyst: CDP-diacylglycerol--glycerol-3-phosphate 3-phosphatidyltransferase, mitochondrial (Pgs1)

Proteins
Glycerol-3-phosphate dehydrogenase [NAD(+)], cytoplasmic (Gpd1, P13707); Glycerol-3-phosphate dehydrogenase [NAD(+)], cytoplasmic (Gpd1, Q5DTS5); 1-Acyl-sn-glycerol-3-phosphate acyltransferase epsilon (Agpat5, Q9D1E8); 1-acyl-sn-glycerol-3-phosphate acyltransferase epsilon (Agpat5, Q8CGN6); Phosphatidate cytidylyltransferase 2 (Cds2, Q99L43); Phosphatidate cytidylyltransferase 2 (Cds2, Q6NSU1); CDP-diacylglycerol--glycerol-3-phosphate 3-phosphatidyltransferase, mitochondrial (Pgs1, Q8BHF7); CDP-diacylglycerol--glycerol-3-phosphate 3-phosphatidyltransferase, mitochondrial (Pgs1, Q8R4R7); Phosphatidylglycerophosphatase and protein-tyrosine phosphatase 1 (Ptpmt1, Q66GT5); Phosphatidylglycerophosphatase and protein-tyrosine phosphatase 1 (Ptpmt1, Q9D622); Glycerol-3-phosphate acyltransferase; Cardiolipin synthase

Genes in the diagram
Gpam, Crls1

Metabolites
CDP-DG(18:1(9Z)/22:5(7Z,10Z,13Z,16Z,19Z)); Clupanodonoyl-CoA; Coenzyme A; Cytidine monophosphate; Cytidine triphosphate; Dihydroxyacetone phosphate; Glycerol 3-phosphate; Hydrogen Ion; LysoPA(18:1(9Z)/0:0); NAD; NADH; Oleoyl-CoA; PA(18:1(9Z)/22:5(7Z,10Z,13Z,16Z,19Z)); PG(16:0/16:0); PGP(18:1(9Z)/22:5(7Z,10Z,13Z,16Z,19Z)); Phosphate; Pyrophosphate; Water

References
PMID 3027100, PMID 3755721, PMID 3015943, PMID 1721057, PMID 16682971, PMID 16141072